Cardiolipin Biosynthesis CL(10:0/10:0/i-12:0/14:0) (SMP0597400)

Organism: Rattus norvegicus
Category: Metabolite Pathway / Metabolic
Propagated by homology from SMP0175667

Description
Cardiolipin (CL) is an important component of the inner mitochondrial membrane where it constitutes about 20% of the total lipid composition. It is essential for the optimal function of numerous enzymes that are involved in mitochondrial energy metabolism (Wikipedia). Cardiolipin biosynthesis occurs mainly in the mitochondria, but there also exists an alternative synthesis route for CDP-diacylglycerol that takes place in the endoplasmic reticulum. This second route may supplement this pathway. All membrane-localized enzymes are coloured dark green in the image. First, dihydroxyacetone phosphate (or glycerone phosphate) from glycolysis is used by the cytosolic enzyme glycerol-3-phosphate dehydrogenase [NAD(+)] to synthesize sn-glycerol 3-phosphate. Second, the mitochondrial outer membrane enzyme glycerol-3-phosphate acyltransferase esterifies an acyl-group to the sn-1 position of sn-glycerol 3-phosphate to form 1-acyl-sn-glycerol 3-phosphate (lysophosphatidic acid or LPA). Third, the enzyme 1-acyl-sn-glycerol-3-phosphate acyltransferase converts LPA into phosphatidic acid (PA or 1,2-diacyl-sn-glycerol 3-phosphate) by esterifying an acyl-group to the sn-2 position of the glycerol backbone. PA is then transferred to the inner mitochondrial membrane to continue cardiolipin synthesis. Fourth, magnesium-dependent phosphatidate cytidylyltransferase catalyzes the conversion of PA into CDP-diacylglycerol. Fifth, CDP-diacylglycerol--glycerol-3-phosphate 3-phosphatidyltransferase synthesizes phosphatidylglycerophosphate (PGP). Sixth, phosphatidylglycerophosphatase and protein-tyrosine phosphatase dephosphorylates PGP to form phosphatidylglycerol (PG). Last, cardiolipin synthase catalyzes the synthesis of cardiolipin by transferring a phosphatidyl group from a second CDP-diacylglycerol to PG. It requires a divalent metal cation cofactor.

References
PMID 15057822, PMID 22673903, PMID 15489334, PMID 15632090